Cardiolipin Biosynthesis CL(18:4(6Z,9Z,12Z,15Z)/18:2(9Z,12Z)/20:5(5Z,8Z,11Z,14Z,17Z)/14:0) (SMP0219966)

Organism: Homo sapiens
Category: Metabolite Pathway / Metabolic

Summary:
Cardiolipin (CL) is an important component of the inner mitochondrial membrane where it constitutes about 20% of the total lipid composition. It is essential for the optimal function of numerous enzymes that are involved in mitochondrial energy metabolism (Wikipedia). Cardiolipin biosynthesis occurs mainly in the mitochondria, but there also exists an alternative synthesis route for CDP-diacylglycerol that takes place in the endoplasmic reticulum. This second route may supplement this pathway. All membrane-localized enzymes are coloured dark green in the image. First, dihydroxyacetone phosphate (or glycerone phosphate) from glycolysis is used by the cytosolic enzyme glycerol-3-phosphate dehydrogenase [NAD(+)] to synthesize sn-glycerol 3-phosphate. Second, the mitochondrial outer membrane enzyme glycerol-3-phosphate acyltransferase esterifies an acyl-group to the sn-1 position of sn-glycerol 3-phosphate to form 1-acyl-sn-glycerol 3-phosphate (lysophosphatidic acid or LPA). Third, the enzyme 1-acyl-sn-glycerol-3-phosphate acyltransferase converts LPA into phosphatidic acid (PA or 1,2-diacyl-sn-glycerol 3-phosphate) by esterifying an acyl-group to the sn-2 position of the glycerol backbone. PA is then transferred to the inner mitochondrial membrane to continue cardiolipin synthesis. Fourth, magnesium-dependent phosphatidate cytidylyltransferase catalyzes the conversion of PA into CDP-diacylglycerol. Fifth, CDP-diacylglycerol--glycerol-3-phosphate 3-phosphatidyltransferase synthesizes phosphatidylglycerophosphate (PGP). Sixth, phosphatidylglycerophosphatase and protein-tyrosine phosphatase dephosphorylates PGP to form phosphatidylglycerol (PG). Last, cardiolipin synthase catalyzes the synthesis of cardiolipin by transferring a phosphatidyl group from a second CDP-diacylglycerol to PG. It requires a divalent metal cation cofactor.

Reactions among these elements:
1. Dihydroxyacetone phosphate + NADH => Glycerol 3-phosphate + NAD; enzyme: Glycerol-3-phosphate dehydrogenase [NAD(+)], cytoplasmic (GPD1)
2. Stearidonoyl-CoA + Glycerol 3-phosphate => Coenzyme A + LysoPA(18:4(6Z,9Z,12Z,15Z)/0:0); enzyme: Glycerol-3-phosphate acyltransferase (GPAM)

Proteins:
Glycerol-3-phosphate dehydrogenase [NAD(+)], cytoplasmic (GPD1, P21695); 1-Acyl-sn-glycerol-3-phosphate acyltransferase epsilon (AGPAT5, Q9NUQ2); Phosphatidate cytidylyltransferase 2 (CDS2, O95674); CDP-diacylglycerol--glycerol-3-phosphate 3-phosphatidyltransferase, mitochondrial (PGS1, Q32NB8); Phosphatidylglycerophosphatase and protein-tyrosine phosphatase 1 (PTPMT1, Q8WUK0); Cardiolipin synthase (CRLS1, Q9UJA2); Glycerol-3-phosphate acyltransferase

Genes in the diagram:
GPAM

Metabolites:
Coenzyme A; Cytidine monophosphate; Cytidine triphosphate; Dihydroxyacetone phosphate; Glycerol 3-phosphate; Hydrogen Ion; Linoleoyl-CoA; LysoPA(18:4(6Z,9Z,12Z,15Z)/0:0); NAD; NADH; PA(18:4(6Z,9Z,12Z,15Z)/18:2(9Z,12Z)); PG(16:0/16:0); Phosphate; Pyrophosphate; Stearidonoyl-CoA; Water

References:
PMID 16678169, PMID 21173190, PMID 22409430, PMID 16460752, PMID 24549054, PMID 7772607, PMID 14702039, PMID 17974005